Pantothenate and CoA biosynthesis in Blastococcus saxobsidens (strain DD2)
Subsystem of Path2Models BMID000000140950, a genome-scale metabolic model of Blastococcus saxobsidens (strain DD2). It holds 19 reactions and 19 genes.
The model assigns no subsystems; reactions are grouped by the KEGG pathway of their KEGG reaction, so a group may be only a fragment of its pathway. Arrows are two-way because the pipeline did not curate directions.

- H(+) + 2 pyruvate ⇌ CO(2) + 2-acetyllactate in the intracellular. pyruvate:pyruvate acetaldehydetransferase (decarboxylating) (EC 2.2.1.6, 4.1.3.18), encoded by BLASA_0438 or BLASA_0992 or BLASA_3850 or BLASA_3851.
- H(+) + 2-acetyllactate + NADPH ⇌ NADP(+) + 2,3-dihydroxy-3-methylbutanoate in the intracellular. 2,3-Dihydroxy-3-methylbutanoate:NADP+ oxidoreductase (isomerizing) (EC 1.1.1.86), encoded by BLASA_0209 or BLASA_3849.
- 2,3-dihydroxy-3-methylbutanoate ⇌ H2O + 3-methyl-2-oxobutanoate in the intracellular. 2,3-Dihydroxy-3-methylbutanoate hydro-lyase (EC 4.2.1.9), encoded by BLASA_3853.
- 3-methyl-2-oxobutanoate + L-glutamate ⇌ L-valine zwitterion + 2-oxoglutarate in the intracellular. L-Valine:2-oxoglutarate aminotransferase (EC 2.6.1.42, 2.6.1.6), encoded by BLASA_3734 or BLASA_4637.
- (6R)-5,10-methylenetetrahydrofolate + H2O + 3-methyl-2-oxobutanoate ⇌ (6S)-5,6,7,8-tetrahydrofolate + 2-dehydropantoate in the intracellular. 5,10-Methylenetetrahydrofolate:3-methyl-2-oxobutanoate hydroxymethyltransferase (EC 2.1.2.11), encoded by BLASA_2040.
- H(+) + NADPH + 2-dehydropantoate ⇌ NADP(+) + (R)-pantoate in the intracellular. (R)-Pantoate:NADP+ 2-oxidoreductase (EC 1.1.1.169), encoded by BLASA_0250.
- H(+) + diphosphate(3-) + AMP + (R)-pantothenate ⇌ beta-alanine zwitterion + ATP + (R)-pantoate in the intracellular. (R)-Pantoate:beta-alanine ligase (AMP-forming) (EC 6.3.2.1), encoded by BLASA_0591.
- H(+) + L-aspartate(1-) ⇌ CO(2) + beta-alanine zwitterion in the intracellular. L-aspartate 1-carboxy-lyase (beta-alanine-forming) (EC 4.1.1.11, 4.1.1.15), encoded by BLASA_0592.
- H2O + (R)-pantothenate ⇌ beta-alanine zwitterion + (R)-pantoate in the intracellular. Pantothenate amidohydrolase (EC 3.5.1.22), encoded by BLASA_0591.
- H(+) + N-[(R)-4-phosphonatopantothenoyl]-L-cysteinate ⇌ CO(2) + D-pantetheine 4'-phosphate in the intracellular. N-[(R)-4'-Phosphopantothenoyl]-L-cysteine carboxy-lyase (EC 4.1.1.36), encoded by BLASA_2371.
- H(+) + D-pantetheine 4'-phosphate + ADP ⇌ pantetheine + ATP in the intracellular. ATP:pantothenate 4'-phosphotransferase (EC 2.7.1.33, 2.7.1.34), encoded by BLASA_0593 or BLASA_2626.
- H(+) + ATP + D-pantetheine 4'-phosphate ⇌ diphosphate(3-) + 3'-dephospho-CoA(2-) in the intracellular. ATP:pantetheine-4'-phosphate adenylyltransferase (EC 2.7.7.3), encoded by BLASA_3812.
- H(+) + CoA + ADP ⇌ ATP + 3'-dephospho-CoA(2-) in the intracellular. ATP:dephospho-CoA 3'-phosphotransferase (EC 2.7.1.24), encoded by BLASA_2301.
- H2O + 3'-dephospho-CoA(2-) ⇌ 2 H(+) + AMP + D-pantetheine 4'-phosphate in the intracellular. Dephospho-CoA nucleotidohydrolase (EC 3.6.1.9), encoded by BLASA_3812.
- H(+) + diphosphate(3-) + AMP + N-[(R)-4-phosphonatopantothenoyl]-L-cysteinate ⇌ ATP + (R)-4'-phosphopantothenate + L-cysteine zwitterion in the intracellular. (R)-4'-Phosphopantothenate:L-cysteine ligase (EC 6.3.2.5), encoded by BLASA_2371.
- (R)-4'-phosphopantothenate + L-cysteine zwitterion + CTP(3-) ⇌ H(+) + diphosphate(3-) + CMP + N-[(R)-4-phosphonatopantothenoyl]-L-cysteinate in the intracellular. (R)-4'-Phosphopantothenate:L-cysteine ligase (EC 6.3.2.5), encoded by BLASA_2371.
- H(+) + N-[(R)-4-phosphonatopantothenoyl]-L-cysteinate + ADP ⇌ ATP + N-[(R)-pantothenoyl]-L-cysteinate in the intracellular. ATP:pantothenate 4'-phosphotransferase (EC 2.7.1.33), encoded by BLASA_0593 or BLASA_2626.
- H(+) + (R)-4'-phosphopantothenate + ADP ⇌ ATP + (R)-pantothenate in the intracellular. ATP:pantothenate 4'-phosphotransferase (EC 2.7.1.33), encoded by BLASA_0593 or BLASA_2626.
- CoA + apo-[acyl-carrier protein] ⇌ adenosine 3',5'-bisphosphate + holo-[acyl-carrier protein] in the intracellular. CoA:apo-[acyl-carrier-protein] pantetheinephosphotransferase (EC 2.7.8.-, 2.7.8.7), encoded by BLASA_4254.